One subsystem of AGORA2 Enterococcus faecium UAA951, a genome-scale metabolic model of Enterococcus faecium UAA951, version 2.01: 163 reactions and 116 genes.

1. Demand for ATP, Cytosolic
   ATP + Water -> ADP + proton + hydrogenphosphate  (cytosol)

2. DNA replication
   -> DNA replication  (cytosol)
   Genes: U9I_RS06650 and unknown gene and U9I_RS06610 and U9I_RS05990 and U9I_RS06890 and U9I_RS05055 and U9I_RS05070 and (U9I_RS09390 or U9I_RS12060) and U9I_RS04540 and unknown gene and U9I_RS05075 and U9I_RS06840 and U9I_RS06885 and U9I_RS09080 and U9I_RS07380 and U9I_RS06645 and U9I_RS06715 and U9I_RS05045 and (U9I_RS08835 or U9I_RS11810) and U9I_RS09085 and U9I_RS05060 and U9I_RS13260 and U9I_RS13285

3. Protein biosynthesis
   -> Protein biosynthesis  (cytosol)
   Genes: U9I_RS04825 and U9I_RS04720 and U9I_RS04270 and U9I_RS10140 and U9I_RS10655 and (U9I_RS05420 or U9I_RS04740 or U9I_RS04150) and U9I_RS04730 and U9I_RS05150 and U9I_RS10115 and U9I_RS04795 and U9I_RS04690 and U9I_RS04710 and U9I_RS04680 and U9I_RS15115 and U9I_RS05355 and U9I_RS03960 and U9I_RS05810 and U9I_RS03615 and U9I_RS04800 and U9I_RS04790 and U9I_RS05080 and U9I_RS04600 and U9I_RS04670 and U9I_RS04765 and U9I_RS11880 and U9I_RS04785 and U9I_RS10610 and U9I_RS05030 and U9I_RS04780 and U9I_RS04810 and U9I_RS09430 and U9I_RS14895 and U9I_RS04745 and U9I_RS13140 and U9I_RS07385 and U9I_RS16400 and unknown gene and U9I_RS15120 and U9I_RS12955 and U9I_RS04805 and U9I_RS10605 and U9I_RS04715 and U9I_RS05350 and U9I_RS04725 and U9I_RS05040 and U9I_RS06000 and U9I_RS04770 and U9I_RS04755 and U9I_RS09070 and (U9I_RS15075 or U9I_RS05435 or U9I_RS09580) and U9I_RS04750 and U9I_RS15125 and U9I_RS09075 and U9I_RS15710 and U9I_RS07555 and U9I_RS10355 and U9I_RS06115 and U9I_RS04830 and U9I_RS05050 and U9I_RS04735 and U9I_RS04685 and U9I_RS07550 and U9I_RS04775 and U9I_RS13345 and U9I_RS06140 and (U9I_RS05425 or U9I_RS12035) and U9I_RS09455 and U9I_RS07560 and U9I_RS13130 and U9I_RS04760 and U9I_RS14900 and U9I_RS12100 and U9I_RS04410 and U9I_RS07845 and U9I_RS03965 and U9I_RS05820 and U9I_RS09065

4. RNA transcription
   -> RNA transcription  (cytosol)
   Genes: U9I_RS05085 and U9I_RS10120 and U9I_RS15255 and unknown genes and U9I_RS09380 and U9I_RS04545 and U9I_RS15250 and (U9I_RS16790 or U9I_RS05265) and U9I_RS05270 and U9I_RS04675 and U9I_RS06745 and U9I_RS06615

Boundary reactions, cytosol, leaves the system: 2-(Hydroxymethyl)phenol; 4-Hydroxy-benzyl alcohol; 5-deoxyribose; Hydroquinone; Sodium; teichuronic acid (GlcA + GalNac, 45 repeating unit).

Boundary reactions, cytosol, both ways: 4,5-dihydroxy-2,3-pentanedione; Produced biomass; Peptidoglycan polymer (n-1 subunits).

Boundary reactions, extracellular space, both ways: 1,2-Diacyl-sn-glycerol (dioctadecanoyl, n-C18:0); 1,5-Diaminopentane; 2-Oxobutanoate; L-dopa; 4-Aminobutanoate; 4-Amino-5-hydroxymethyl-2-methylpyrimidine; 7-Aminoclonazepam; chenodeoxycholate; Acetate; Acetaldehyde; N-acetyl-D-glucosamine; (R)-Acetoin; Adenosine; Adenosylcobalamin; D-alanine; L-alanine; L-alanyl-L-aspartate; L-alanyl-L-glutamine; L-alanyl-L-glutamate; L-alanylglycine; L-alanyl-L-histidine; L-alanyl-L-leucine; L-alanyl-L-threonine; 7-Amino Nitrozepam; L-arabinose; Arabinotriose; Arbutin; L-arginine; Arsenobetaine; Biotin; calcium(2+); Cadmium; cellobiose; L-cysteinylglycine; Chloramphenicol; Choline; Cholate; Choline sulfate; Chloride; Carbon dioxide; Co2+; L-Carnitine; crotonobetaine; Cu2+; Clonazepam; Gemcitabine; 2,2-Difluorodeoxyuridine; glycochenodeoxycholate; 1,4-Dihydroxy-2-naphthoate; Dopamine; 2-deoxy-D-ribose; Ethanol; Fe2+; Fe3+; Ferrichrome; Folate; Formate; D-Fructose; D-Galactose; galactitol; D-Glucosamine; gamma-butyrobetaine; glycocholate; D-glucose; L-glutamine; L-glutamate; Glycine; Glycyl-L-asparagine; Glycyl-L-aspartate; glycine betaine; Glycerol; Gly-Cys; Glycyl-L-glutamine; Glycyl-L-glutamate; Glycylleucine; Glycyl-L-methionine; Glycylphenylalanine; Glycylproline; Glycyl-L-tyrosine; proton; Water; Hg2+; L-histidine; Hypoxanthine; L-isoleucine; potassium; Kestose (2 fru, 1 glc inulin-type fructo-oligosaccharide); Kestopentaose (4 fru, 1 glc inulin-type fructo-oligosaccharide); Kestotetraose (3 fru, 1 glc inulin-type fructo-oligosaccharide); D-lactate; L-lactate; Lactulose; Lactose; L-leucine; L-lysine; Maltose; Maltohexaose; maltotriose; D-Mannose; mannotriose (beta-1,4); D-Methionine; L-methionine; L-methionyl-L-alanine; L-methionine-R-sulfoxide; L-Methionine Sulfoxide; magnesium; Mn2+; D-Mannitol; Menaquinone 7; Menaquinone 8; Sodium; Nicotinate; Nitrosochloramphenicol; Ammonium; Nitrite; Nitrazepam, Benzalin, Neozepam; O2; Ornithine; Lead; Protoheme; hydrogenphosphate; (R)-Pantothenate; L-proline; Putrescine; Ubiquinone-8; D-ribose; Riboflavin; Salicin; D-glucitol; D-serine; L-serine; Siroheme; sulfate; Spermidine; Succinate; Sucrose; Taurine; taurocholate; taurochenodeoxycholate; Thiamin; L-threonine; Trehalose; L-tryptophan; Tyramine; L-tyrosine; uracil; L-valine; Xanthine; aldehydo-D-xylose; Zinc.

Subsystem: Exchange/demand reaction